One subsystem of Post-synaptic neuron GSMM (SchroederLabWSU/ecMMU1868-TPS), a genome-scale metabolic model of Mus musculus: 1421 reactions and 65 genes (part 9 of 11).

1144. Efflux of AM1-cyclosporine into bile
   AM1 (cyclosporine) [cytoplasm] + ATP [cytoplasm] + H2O [cytoplasm] -> ADP [cytoplasm] + AM1 (cyclosporine) [extracellular] + H+ [cytoplasm] + Orthophosphate [cytoplasm]

1145. Oxidation of cyclosporine to AM1 in hepatocytes
   cyclosporine [endoplasmic_reticulum] + H+ [endoplasmic_reticulum] + NADPH [endoplasmic_reticulum] + Oxygen [endoplasmic_reticulum] + 0.526455 prot_Q3UW87 [cytoplasm] -> AM1 (cyclosporine) [endoplasmic_reticulum] + H2O [endoplasmic_reticulum] + NADP+ [endoplasmic_reticulum]
   Genes: Cyp3a13

1146. Oxidation of cyclosporine to AM1 in hepatocytes
   cyclosporine [endoplasmic_reticulum] + H+ [endoplasmic_reticulum] + NADPH [endoplasmic_reticulum] + Oxygen [endoplasmic_reticulum] + 0.357375 prot_Q2KHL4 [cytoplasm] -> AM1 (cyclosporine) [endoplasmic_reticulum] + H2O [endoplasmic_reticulum] + NADP+ [endoplasmic_reticulum]
   Genes: Cyp3a16

1147. Oxidation of cyclosporine to AM1 in hepatocytes
   cyclosporine [endoplasmic_reticulum] + H+ [endoplasmic_reticulum] + NADPH [endoplasmic_reticulum] + Oxygen [endoplasmic_reticulum] + 3.34191 prot_Q9EQW4 [cytoplasm] -> AM1 (cyclosporine) [endoplasmic_reticulum] + H2O [endoplasmic_reticulum] + NADP+ [endoplasmic_reticulum]
   Genes: Cyp3a44

1148. Oxidation of cyclosporine to AM1 in hepatocytes
   cyclosporine [endoplasmic_reticulum] + H+ [endoplasmic_reticulum] + NADPH [endoplasmic_reticulum] + Oxygen [endoplasmic_reticulum] + 0.304686 prot_Q3UEN8 [cytoplasm] -> AM1 (cyclosporine) [endoplasmic_reticulum] + H2O [endoplasmic_reticulum] + NADP+ [endoplasmic_reticulum]
   Genes: Cyp3a11

1149. Oxidation of cyclosporine to AM1 in hepatocytes
   cyclosporine [endoplasmic_reticulum] + H+ [endoplasmic_reticulum] + NADPH [endoplasmic_reticulum] + Oxygen [endoplasmic_reticulum] + 0.228801 prot_A0A0G2JE14 [cytoplasm] -> AM1 (cyclosporine) [endoplasmic_reticulum] + H2O [endoplasmic_reticulum] + NADP+ [endoplasmic_reticulum]
   Genes: Cyp3a59

1150. Oxidation of cyclosporine to AM1 in hepatocytes
   cyclosporine [endoplasmic_reticulum] + H+ [endoplasmic_reticulum] + NADPH [endoplasmic_reticulum] + Oxygen [endoplasmic_reticulum] + 1.23229 prot_D3YYZ0 [cytoplasm] -> AM1 (cyclosporine) [endoplasmic_reticulum] + H2O [endoplasmic_reticulum] + NADP+ [endoplasmic_reticulum]
   Genes: Cyp3a57

1151. Oxidation of cyclosporine to AM1 in hepatocytes
   cyclosporine [endoplasmic_reticulum] + H+ [endoplasmic_reticulum] + NADPH [endoplasmic_reticulum] + Oxygen [endoplasmic_reticulum] + 0.224103 prot_Q9JMA7 [cytoplasm] -> AM1 (cyclosporine) [endoplasmic_reticulum] + H2O [endoplasmic_reticulum] + NADP+ [endoplasmic_reticulum]
   Genes: Cyp3a41b

1152. Oxidation of cyclosporine to AM1 in hepatocytes
   cyclosporine [endoplasmic_reticulum] + H+ [endoplasmic_reticulum] + NADPH [endoplasmic_reticulum] + Oxygen [endoplasmic_reticulum] + 0.131597 prot_Q9JMA7 [cytoplasm] -> AM1 (cyclosporine) [endoplasmic_reticulum] + H2O [endoplasmic_reticulum] + NADP+ [endoplasmic_reticulum]
   Genes: Cyp3a41a

1153. Oxidation of cyclosporine to AM9 in hepatocytes
   cyclosporine [endoplasmic_reticulum] + H+ [endoplasmic_reticulum] + NADPH [endoplasmic_reticulum] + Oxygen [endoplasmic_reticulum] + 0.13059 prot_D3Z707 [cytoplasm] -> AM9 (cyclosporine) [endoplasmic_reticulum] + H2O [endoplasmic_reticulum] + NADP+ [endoplasmic_reticulum]
   Genes: Cyp3a25

1154. AM9CSAitr
   AM9 (cyclosporine) [endoplasmic_reticulum] -> AM9 (cyclosporine) [cytoplasm]

1155. AM9CSAitr (reversible)
   AM9 (cyclosporine) [cytoplasm] -> AM9 (cyclosporine) [endoplasmic_reticulum]

1156. Efflux of AM9-cyclosporine into bile
   AM9 (cyclosporine) [cytoplasm] + ATP [cytoplasm] + H2O [cytoplasm] -> ADP [cytoplasm] + AM9 (cyclosporine) [extracellular] + H+ [cytoplasm] + Orthophosphate [cytoplasm]

1157. Efflux of AM9 (cyclosporine) into portal blood (reversible)
   AM9 (cyclosporine) [extracellular] -> AM9 (cyclosporine) [cytoplasm]

1158. Efflux of AM9 (cyclosporine) into portal blood
   AM9 (cyclosporine) [cytoplasm] -> AM9 (cyclosporine) [extracellular]

1159. Oxidation of cyclosporine to AM9 in hepatocytes
   cyclosporine [endoplasmic_reticulum] + H+ [endoplasmic_reticulum] + NADPH [endoplasmic_reticulum] + Oxygen [endoplasmic_reticulum] + 0.526455 prot_Q3UW87 [cytoplasm] -> AM9 (cyclosporine) [endoplasmic_reticulum] + H2O [endoplasmic_reticulum] + NADP+ [endoplasmic_reticulum]
   Genes: Cyp3a13

1160. Oxidation of cyclosporine to AM9 in hepatocytes
   cyclosporine [endoplasmic_reticulum] + H+ [endoplasmic_reticulum] + NADPH [endoplasmic_reticulum] + Oxygen [endoplasmic_reticulum] + 0.357375 prot_Q2KHL4 [cytoplasm] -> AM9 (cyclosporine) [endoplasmic_reticulum] + H2O [endoplasmic_reticulum] + NADP+ [endoplasmic_reticulum]
   Genes: Cyp3a16

1161. Oxidation of cyclosporine to AM9 in hepatocytes
   cyclosporine [endoplasmic_reticulum] + H+ [endoplasmic_reticulum] + NADPH [endoplasmic_reticulum] + Oxygen [endoplasmic_reticulum] + 3.34191 prot_Q9EQW4 [cytoplasm] -> AM9 (cyclosporine) [endoplasmic_reticulum] + H2O [endoplasmic_reticulum] + NADP+ [endoplasmic_reticulum]
   Genes: Cyp3a44

1162. Oxidation of cyclosporine to AM9 in hepatocytes
   cyclosporine [endoplasmic_reticulum] + H+ [endoplasmic_reticulum] + NADPH [endoplasmic_reticulum] + Oxygen [endoplasmic_reticulum] + 0.304686 prot_Q3UEN8 [cytoplasm] -> AM9 (cyclosporine) [endoplasmic_reticulum] + H2O [endoplasmic_reticulum] + NADP+ [endoplasmic_reticulum]
   Genes: Cyp3a11

1163. Oxidation of cyclosporine to AM9 in hepatocytes
   cyclosporine [endoplasmic_reticulum] + H+ [endoplasmic_reticulum] + NADPH [endoplasmic_reticulum] + Oxygen [endoplasmic_reticulum] + 0.228801 prot_A0A0G2JE14 [cytoplasm] -> AM9 (cyclosporine) [endoplasmic_reticulum] + H2O [endoplasmic_reticulum] + NADP+ [endoplasmic_reticulum]
   Genes: Cyp3a59

1164. Oxidation of cyclosporine to AM9 in hepatocytes
   cyclosporine [endoplasmic_reticulum] + H+ [endoplasmic_reticulum] + NADPH [endoplasmic_reticulum] + Oxygen [endoplasmic_reticulum] + 1.23229 prot_D3YYZ0 [cytoplasm] -> AM9 (cyclosporine) [endoplasmic_reticulum] + H2O [endoplasmic_reticulum] + NADP+ [endoplasmic_reticulum]
   Genes: Cyp3a57

1165. Oxidation of cyclosporine to AM9 in hepatocytes
   cyclosporine [endoplasmic_reticulum] + H+ [endoplasmic_reticulum] + NADPH [endoplasmic_reticulum] + Oxygen [endoplasmic_reticulum] + 0.224103 prot_Q9JMA7 [cytoplasm] -> AM9 (cyclosporine) [endoplasmic_reticulum] + H2O [endoplasmic_reticulum] + NADP+ [endoplasmic_reticulum]
   Genes: Cyp3a41b

1166. Oxidation of cyclosporine to AM9 in hepatocytes
   cyclosporine [endoplasmic_reticulum] + H+ [endoplasmic_reticulum] + NADPH [endoplasmic_reticulum] + Oxygen [endoplasmic_reticulum] + 0.131597 prot_Q9JMA7 [cytoplasm] -> AM9 (cyclosporine) [endoplasmic_reticulum] + H2O [endoplasmic_reticulum] + NADP+ [endoplasmic_reticulum]
   Genes: Cyp3a41a

1167. Excretion of carboxy-gliclazide into bile
   ATP [cytoplasm] + carboxy-gliclazide [cytoplasm] + H2O [cytoplasm] -> ADP [cytoplasm] + carboxy-gliclazide [extracellular] + H+ [cytoplasm] + Orthophosphate [cytoplasm]

1168. Excretion of carboxy-gliclazide into hepatic vein (reversible)
   carboxy-gliclazide [extracellular] -> carboxy-gliclazide [cytoplasm]

1169. CRGLZitr (reversible)
   carboxy-gliclazide [cytoplasm] -> carboxy-gliclazide [endoplasmic_reticulum]

1170. CRGLZitr
   carboxy-gliclazide [endoplasmic_reticulum] -> carboxy-gliclazide [cytoplasm]

1171. Excretion of carboxy-gliclazide into hepatic vein
   carboxy-gliclazide [cytoplasm] -> carboxy-gliclazide [extracellular]

1172. Oxidation of methyl-hydroxy-gliclazide to carboxy-gliclazide in hepatocytes
   Methyl-hydroxy-gliclazide [endoplasmic_reticulum] + Oxygen [endoplasmic_reticulum] + 0.910841 prot_standard [cytoplasm] -> carboxy-gliclazide [endoplasmic_reticulum] + H2O [endoplasmic_reticulum] + H+ [endoplasmic_reticulum]

1173. CRVSM22itr
   cerivastatin-M22 [endoplasmic_reticulum] -> cerivastatin-M22 [cytoplasm]

1174. CRVSM22itr (reversible)
   cerivastatin-M22 [cytoplasm] -> cerivastatin-M22 [endoplasmic_reticulum]

1175. CRVSM31itr
   cerivastatin-M31 [cytoplasm] -> cerivastatin-M31 [endoplasmic_reticulum]

1176. CRVSM31itr (reversible)
   cerivastatin-M31 [endoplasmic_reticulum] -> cerivastatin-M31 [cytoplasm]

1177. Conjugation of cyclosporine with sulphate for excretion in hepatocytes
   cyclosporine + 3'-Phosphoadenylyl Sulfate + 0.910841 prot_standard -> cyclosporine-sulphate + H+ + Adenosine 3,5-Bismonophosphate  (cytoplasm)

1178. Efflux of cyclosporine-sulphate into bile
   ATP [cytoplasm] + cyclosporine-sulphate [cytoplasm] + H2O [cytoplasm] -> ADP [cytoplasm] + cyclosporine-sulphate [extracellular] + H+ [cytoplasm] + Orthophosphate [cytoplasm]

1179. Efflux of cyclosporine-sulphate into hepatic vein (reversible)
   cyclosporine-sulphate [extracellular] -> cyclosporine-sulphate [cytoplasm]

1180. Efflux of cyclosporine-sulphate into hepatic vein
   cyclosporine-sulphate [cytoplasm] -> cyclosporine-sulphate [extracellular]

1181. CSAitr
   cyclosporine [cytoplasm] -> cyclosporine [endoplasmic_reticulum]

1182. CSAitr (reversible)
   cyclosporine [endoplasmic_reticulum] -> cyclosporine [cytoplasm]

1183. Uptake of cyclosporine by the enterocytes (reversible)
   cyclosporine [cytoplasm] -> cyclosporine [extracellular]

1184. Uptake of cyclosporine by the enterocytes
   cyclosporine [extracellular] -> cyclosporine [cytoplasm]

1185. Efflux of cyclosporine by P-gp from the enterocytes into lumen
   ATP [cytoplasm] + cyclosporine [cytoplasm] + H2O [cytoplasm] + 630.135 prot_A0A0G2JF49 [cytoplasm] -> ADP [cytoplasm] + cyclosporine [extracellular] + H+ [cytoplasm] + Orthophosphate [cytoplasm]
   Genes: Abcb1b

1186. Acetylation of cysteine-conjugate-acetaminophen in hepatocytes
   Acetyl Coenzyme A + cysteine-conjugate-acetaminophen + 0.910841 prot_standard -> CoA + H+ + acetaminophen-mercapturate-conjugate/N-acetyl-cysteine-acetaminophen  (cytoplasm)

1187. Efflux of acetaminophen-mercapturate-conjugate from enterocytes into portal blood
   ATP [cytoplasm] + H2O [cytoplasm] + acetaminophen-mercapturate-conjugate/N-acetyl-cysteine-acetaminophen [cytoplasm] + 0.641818 prot_Q9CVX4 [cytoplasm] -> ADP [cytoplasm] + H+ [cytoplasm] + acetaminophen-mercapturate-conjugate/N-acetyl-cysteine-acetaminophen [extracellular] + Orthophosphate [cytoplasm]
   Genes: Abcc3

1188. Uptake of acetaminophen-mercapturate-conjugate by the hepatocytes
   ATP [cytoplasm] + H2O [cytoplasm] + acetaminophen-mercapturate-conjugate/N-acetyl-cysteine-acetaminophen [extracellular] + 0.641818 prot_Q9CVX4 [cytoplasm] -> ADP [cytoplasm] + H+ [cytoplasm] + acetaminophen-mercapturate-conjugate/N-acetyl-cysteine-acetaminophen [cytoplasm] + Orthophosphate [cytoplasm]
   Genes: Abcc3

1189. CYSACMPitr
   cysteine-conjugate-acetaminophen [endoplasmic_reticulum] -> cysteine-conjugate-acetaminophen [cytoplasm]

1190. CYSACMPitr (reversible)
   cysteine-conjugate-acetaminophen [cytoplasm] -> cysteine-conjugate-acetaminophen [endoplasmic_reticulum]

1191. Efflux of cysteine-conjugate-acetaminophen into hepatic vein
   ATP [cytoplasm] + cysteine-conjugate-acetaminophen [cytoplasm] + H2O [cytoplasm] -> ADP [cytoplasm] + cysteine-conjugate-acetaminophen [extracellular] + H+ [cytoplasm] + Orthophosphate [cytoplasm]

1192. Excretion of dehydro-gliclazide into bile
   ATP [cytoplasm] + dehydro-gliclazide [cytoplasm] + H2O [cytoplasm] -> ADP [cytoplasm] + dehydro-gliclazide [extracellular] + H+ [cytoplasm] + Orthophosphate [cytoplasm]

1193. Excretion of dehydro-gliclazide into hepatic vein (reversible)
   dehydro-gliclazide [extracellular] -> dehydro-gliclazide [cytoplasm]

1194. Excretion of dehydro-gliclazide into hepatic vein
   dehydro-gliclazide [cytoplasm] -> dehydro-gliclazide [extracellular]

1195. Dehydrogenation of gliclazide to dehydro-gliclazide in hepatocytes
   Gliclazide + NADP+ + 0.910841 prot_standard -> dehydro-gliclazide + H+ + NADPH  (cytoplasm)

1196. Glucuronidation of des-isopropyl-dihydro-fluvastatin-tetranor
   des-isopropyl-dihydro-fluvastatin-tetranor [endoplasmic_reticulum] + 0.910841 prot_standard [cytoplasm] + Uridine-5'-Diphosphate-Glucuronate [endoplasmic_reticulum] -> des-isopropyl-dihydro-fluvastatin-tetranor-glucuronide [endoplasmic_reticulum] + H+ [endoplasmic_reticulum] + Uridine Diphosphate [endoplasmic_reticulum]

1197. FVSTETGLUitr (reversible)
   des-isopropyl-dihydro-fluvastatin-tetranor-glucuronide [endoplasmic_reticulum] -> des-isopropyl-dihydro-fluvastatin-tetranor-glucuronide [cytoplasm]

1198. FVSTETGLUitr
   des-isopropyl-dihydro-fluvastatin-tetranor-glucuronide [cytoplasm] -> des-isopropyl-dihydro-fluvastatin-tetranor-glucuronide [endoplasmic_reticulum]

1199. Exit of des-isopropyl-dihydro-fluvastatin-tetranor-glucuronide into hepatic vein for excretion in urine
   des-isopropyl-dihydro-fluvastatin-tetranor-glucuronide [cytoplasm] -> des-isopropyl-dihydro-fluvastatin-tetranor-glucuronide [extracellular]

1200. Exit of des-isopropyl-dihydro-fluvastatin-tetranor-glucuronide into hepatic vein for excretion in urine (reversible)
   des-isopropyl-dihydro-fluvastatin-tetranor-glucuronide [extracellular] -> des-isopropyl-dihydro-fluvastatin-tetranor-glucuronide [cytoplasm]

1201. FVSTETitr
   des-isopropyl-dihydro-fluvastatin-tetranor [cytoplasm] -> des-isopropyl-dihydro-fluvastatin-tetranor [endoplasmic_reticulum]

1202. FVSTETitr (reversible)
   des-isopropyl-dihydro-fluvastatin-tetranor [endoplasmic_reticulum] -> des-isopropyl-dihydro-fluvastatin-tetranor [cytoplasm]

1203. Exit of des-isopropyl-dihydro-fluvastatin-tetranor into hepatic vein for excretion in urine
   des-isopropyl-dihydro-fluvastatin-tetranor [cytoplasm] -> des-isopropyl-dihydro-fluvastatin-tetranor [extracellular]

1204. Exit of des-isopropyl-dihydro-fluvastatin-tetranor into hepatic vein for excretion in urine (reversible)
   des-isopropyl-dihydro-fluvastatin-tetranor [extracellular] -> des-isopropyl-dihydro-fluvastatin-tetranor [cytoplasm]

1205. GLYitr
   Glycine [endoplasmic_reticulum] -> Glycine [cytoplasm]

1206. GLYitr (reversible)
   Glycine [cytoplasm] -> Glycine [endoplasmic_reticulum]

1207. Excretion of gliclazide into bile
   ATP [cytoplasm] + Gliclazide [cytoplasm] + H2O [cytoplasm] -> ADP [cytoplasm] + Gliclazide [extracellular] + H+ [cytoplasm] + Orthophosphate [cytoplasm]

1208. Uptake of gliclazide into enterocytes
   Gliclazide [extracellular] -> Gliclazide [cytoplasm]

1209. GLZitr
   Gliclazide [cytoplasm] -> Gliclazide [endoplasmic_reticulum]

1210. GLZitr (reversible)
   Gliclazide [endoplasmic_reticulum] -> Gliclazide [cytoplasm]

1211. Uptake of gliclazide into enterocytes (reversible)
   Gliclazide [cytoplasm] -> Gliclazide [extracellular]

1212. Oxidation of gliclazide to methyl-hydroxy-gliclazide in hepatocytes
   Gliclazide [endoplasmic_reticulum] + H+ [endoplasmic_reticulum] + NADPH [endoplasmic_reticulum] + Oxygen [endoplasmic_reticulum] + 288.067 prot_D6RJ25 [cytoplasm] -> H2O [endoplasmic_reticulum] + Methyl-hydroxy-gliclazide [endoplasmic_reticulum] + NADP+ [endoplasmic_reticulum]
   Genes: Cyp2c66

1213. MHGLZitr
   Methyl-hydroxy-gliclazide [endoplasmic_reticulum] -> Methyl-hydroxy-gliclazide [cytoplasm]

1214. Excretion of Methyl-hydroxy-gliclazide into bile
   ATP [cytoplasm] + H2O [cytoplasm] + Methyl-hydroxy-gliclazide [cytoplasm] -> ADP [cytoplasm] + H+ [cytoplasm] + Methyl-hydroxy-gliclazide [extracellular] + Orthophosphate [cytoplasm]

1215. Excretion of Methyl-hydroxy-gliclazide into hepatic vein (reversible)
   Methyl-hydroxy-gliclazide [extracellular] -> Methyl-hydroxy-gliclazide [cytoplasm]

1216. MHGLZitr (reversible)
   Methyl-hydroxy-gliclazide [cytoplasm] -> Methyl-hydroxy-gliclazide [endoplasmic_reticulum]

1217. Excretion of Methyl-hydroxy-gliclazide into hepatic vein
   Methyl-hydroxy-gliclazide [cytoplasm] -> Methyl-hydroxy-gliclazide [extracellular]

1218. Oxidation of gliclazide to methyl-hydroxy-gliclazide in hepatocytes
   Gliclazide [endoplasmic_reticulum] + H+ [endoplasmic_reticulum] + NADPH [endoplasmic_reticulum] + Oxygen [endoplasmic_reticulum] + 0.127567 prot_Q148B1 [cytoplasm] -> H2O [endoplasmic_reticulum] + Methyl-hydroxy-gliclazide [endoplasmic_reticulum] + NADP+ [endoplasmic_reticulum]
   Genes: Cyp2c65

1219. Oxidation of gliclazide to methyl-hydroxy-gliclazide in hepatocytes
   Gliclazide [endoplasmic_reticulum] + H+ [endoplasmic_reticulum] + NADPH [endoplasmic_reticulum] + Oxygen [endoplasmic_reticulum] + 0.127306 prot_Q9D816 [cytoplasm] -> H2O [endoplasmic_reticulum] + Methyl-hydroxy-gliclazide [endoplasmic_reticulum] + NADP+ [endoplasmic_reticulum]
   Genes: Cyp2c55

1220. Oxidation of gliclazide to methyl-hydroxy-gliclazide in hepatocytes
   Gliclazide [endoplasmic_reticulum] + H+ [endoplasmic_reticulum] + NADPH [endoplasmic_reticulum] + Oxygen [endoplasmic_reticulum] + 0.126443 prot_Q64458 [cytoplasm] -> H2O [endoplasmic_reticulum] + Methyl-hydroxy-gliclazide [endoplasmic_reticulum] + NADP+ [endoplasmic_reticulum]
   Genes: Cyp2c29

1221. Glucuronidation of thiomethyl-acetaminophen conjugate in hepatocytes
   0.910841 prot_standard [cytoplasm] + thiomethyl-conjugate-acetaminophen [endoplasmic_reticulum] + Uridine-5'-Diphosphate-Glucuronate [endoplasmic_reticulum] -> glucuronide-thiomethyl-acetaminophen conjugate [endoplasmic_reticulum] + H+ [endoplasmic_reticulum] + Uridine Diphosphate [endoplasmic_reticulum]

1222. GTACMPitr (reversible)
   glucuronide-thiomethyl-acetaminophen conjugate [endoplasmic_reticulum] -> glucuronide-thiomethyl-acetaminophen conjugate [cytoplasm]

1223. GTACMPitr
   glucuronide-thiomethyl-acetaminophen conjugate [cytoplasm] -> glucuronide-thiomethyl-acetaminophen conjugate [endoplasmic_reticulum]

1224. Efflux of glucuronide-thiomethyl-acetaminophen conjugate into hepatic vein
   ATP [cytoplasm] + glucuronide-thiomethyl-acetaminophen conjugate [cytoplasm] + H2O [cytoplasm] -> ADP [cytoplasm] + glucuronide-thiomethyl-acetaminophen conjugate [extracellular] + H+ [cytoplasm] + Orthophosphate [cytoplasm]

1225. IBUPGLUCitr
   ibuprofen acyl glucuronide [endoplasmic_reticulum] -> ibuprofen acyl glucuronide [cytoplasm]

1226. IBUPGLUCitr (reversible)
   ibuprofen acyl glucuronide [cytoplasm] -> ibuprofen acyl glucuronide [endoplasmic_reticulum]

1227. Uptake of ibuprofen acyl glucuronide into hepatocytes (reversible)
   ibuprofen acyl glucuronide [cytoplasm] -> ibuprofen acyl glucuronide [extracellular]

1228. Uptake of ibuprofen acyl glucuronide into hepatocytes
   ibuprofen acyl glucuronide [extracellular] -> ibuprofen acyl glucuronide [cytoplasm]

1229. Release of iboprofen acyl glucuronides into the portal blood
   ATP [cytoplasm] + H2O [cytoplasm] + ibuprofen acyl glucuronide [cytoplasm] -> ADP [cytoplasm] + H+ [cytoplasm] + ibuprofen acyl glucuronide [extracellular] + Orthophosphate [cytoplasm]

1230. Glucuronidation of ibuprofen in hepatocytes
   ibuprofen-S [endoplasmic_reticulum] + 0.0116948 prot_P70691 [cytoplasm] + Uridine-5'-Diphosphate-Glucuronate [endoplasmic_reticulum] -> ibuprofen acyl glucuronide [endoplasmic_reticulum] + Uridine Diphosphate [endoplasmic_reticulum]
   Genes: Ugt1a2

1231. Glucuronidation of ibuprofen in hepatocytes
   ibuprofen-S [endoplasmic_reticulum] + 0.0117232 prot_Q6XL46 [cytoplasm] + Uridine-5'-Diphosphate-Glucuronate [endoplasmic_reticulum] -> ibuprofen acyl glucuronide [endoplasmic_reticulum] + Uridine Diphosphate [endoplasmic_reticulum]
   Genes: Ugt1a9

1232. Glucuronidation of ibuprofen in hepatocytes
   ibuprofen-S [endoplasmic_reticulum] + 0.00440014 prot_D3Z7G0 [cytoplasm] + Uridine-5'-Diphosphate-Glucuronate [endoplasmic_reticulum] -> ibuprofen acyl glucuronide [endoplasmic_reticulum] + Uridine Diphosphate [endoplasmic_reticulum]
   Genes: Ugt1a10

1233. Glucuronidation of ibuprofen in hepatocytes
   ibuprofen-S [endoplasmic_reticulum] + 0.0117464 prot_Q3UEI8 [cytoplasm] + Uridine-5'-Diphosphate-Glucuronate [endoplasmic_reticulum] -> ibuprofen acyl glucuronide [endoplasmic_reticulum] + Uridine Diphosphate [endoplasmic_reticulum]
   Genes: Ugt2b35

1234. Glucuronidation of ibuprofen in hepatocytes
   ibuprofen-S [endoplasmic_reticulum] + 0.0113713 prot_B7ZP03 [cytoplasm] + Uridine-5'-Diphosphate-Glucuronate [endoplasmic_reticulum] -> ibuprofen acyl glucuronide [endoplasmic_reticulum] + Uridine Diphosphate [endoplasmic_reticulum]
   Genes: Ugt2b36

1235. Thioesterification of ibuprofen R in hepatocytes
   ATP + CoA + ibuprofen-R + 0.00151309 prot_A0A1B0GRS8 -> AMP + ibuprofen-CoA-R form + Diphosphate  (cytoplasm)
   Genes: Acsl1

1236. Chiral conversion of R to S form of iburpofen in hepatocytes
   ibuprofen-CoA-R form + 0.190221 prot_O09174 -> ibuprofen-CoA-S form  (cytoplasm)
   Genes: Amacr

1237. Chiral conversion of R to S form of iburpofen in hepatocytes (reversible)
   ibuprofen-CoA-S form + 0.190221 prot_O09174 -> ibuprofen-CoA-R form  (cytoplasm)
   Genes: Amacr

1238. Hydrolysis of ibuprofen-CoA in hepatocytes
   H2O + ibuprofen-CoA-S form + 0.154952 prot_Q6P2K2 -> CoA + H+ + ibuprofen-S  (cytoplasm)
   Genes: Acot2

1239. IBUP Sitr
   ibuprofen-S [cytoplasm] -> ibuprofen-S [endoplasmic_reticulum]

1240. Oxidation of S-ibuprofen to 1-hydroxy ibuprofen
   H+ [endoplasmic_reticulum] + ibuprofen-S [endoplasmic_reticulum] + NADPH [endoplasmic_reticulum] + Oxygen [endoplasmic_reticulum] + 288.067 prot_D6RJ25 [cytoplasm] -> 1-hydroxy S-ibuprofen [endoplasmic_reticulum] + H2O [endoplasmic_reticulum] + NADP+ [endoplasmic_reticulum]
   Genes: Cyp2c66

1241. Oxidation of S-ibuprofen to 1-hydroxy ibuprofen
   H+ [endoplasmic_reticulum] + ibuprofen-S [endoplasmic_reticulum] + NADPH [endoplasmic_reticulum] + Oxygen [endoplasmic_reticulum] + 0.127567 prot_Q148B1 [cytoplasm] -> 1-hydroxy S-ibuprofen [endoplasmic_reticulum] + H2O [endoplasmic_reticulum] + NADP+ [endoplasmic_reticulum]
   Genes: Cyp2c65

1242. Oxidation of S-ibuprofen to 2-hydroxy-ibuprofen in heaptocytes
   H+ [endoplasmic_reticulum] + ibuprofen-S [endoplasmic_reticulum] + NADPH [endoplasmic_reticulum] + Oxygen [endoplasmic_reticulum] + 288.067 prot_D6RJ25 [cytoplasm] -> 2-hydroxy-S-ibuprofen [endoplasmic_reticulum] + H2O [endoplasmic_reticulum] + NADP+ [endoplasmic_reticulum]
   Genes: Cyp2c66

1243. Oxidation of S-ibuprofen to 2-hydroxy-ibuprofen in heaptocytes
   H+ [endoplasmic_reticulum] + ibuprofen-S [endoplasmic_reticulum] + NADPH [endoplasmic_reticulum] + Oxygen [endoplasmic_reticulum] + 0.304686 prot_Q3UEN8 [cytoplasm] -> 2-hydroxy-S-ibuprofen [endoplasmic_reticulum] + H2O [endoplasmic_reticulum] + NADP+ [endoplasmic_reticulum]
   Genes: Cyp3a11

1244. Oxidation of S-ibuprofen to 2-hydroxy-ibuprofen in heaptocytes
   H+ [endoplasmic_reticulum] + ibuprofen-S [endoplasmic_reticulum] + NADPH [endoplasmic_reticulum] + Oxygen [endoplasmic_reticulum] + 0.228801 prot_A0A0G2JE14 [cytoplasm] -> 2-hydroxy-S-ibuprofen [endoplasmic_reticulum] + H2O [endoplasmic_reticulum] + NADP+ [endoplasmic_reticulum]
   Genes: Cyp3a59

1245. Oxidation of S-ibuprofen to 2-hydroxy-ibuprofen in heaptocytes
   H+ [endoplasmic_reticulum] + ibuprofen-S [endoplasmic_reticulum] + NADPH [endoplasmic_reticulum] + Oxygen [endoplasmic_reticulum] + 1.23229 prot_D3YYZ0 [cytoplasm] -> 2-hydroxy-S-ibuprofen [endoplasmic_reticulum] + H2O [endoplasmic_reticulum] + NADP+ [endoplasmic_reticulum]
   Genes: Cyp3a57

1246. Oxidation of S-ibuprofen to 2-hydroxy-ibuprofen in heaptocytes
   H+ [endoplasmic_reticulum] + ibuprofen-S [endoplasmic_reticulum] + NADPH [endoplasmic_reticulum] + Oxygen [endoplasmic_reticulum] + 0.224103 prot_Q9JMA7 [cytoplasm] -> 2-hydroxy-S-ibuprofen [endoplasmic_reticulum] + H2O [endoplasmic_reticulum] + NADP+ [endoplasmic_reticulum]
   Genes: Cyp3a41b

1247. Oxidation of S-ibuprofen to 2-hydroxy-ibuprofen in heaptocytes
   H+ [endoplasmic_reticulum] + ibuprofen-S [endoplasmic_reticulum] + NADPH [endoplasmic_reticulum] + Oxygen [endoplasmic_reticulum] + 0.127567 prot_Q148B1 [cytoplasm] -> 2-hydroxy-S-ibuprofen [endoplasmic_reticulum] + H2O [endoplasmic_reticulum] + NADP+ [endoplasmic_reticulum]
   Genes: Cyp2c65

1248. Oxidation of S-ibuprofen to 2-hydroxy-ibuprofen in heaptocytes
   H+ [endoplasmic_reticulum] + ibuprofen-S [endoplasmic_reticulum] + NADPH [endoplasmic_reticulum] + Oxygen [endoplasmic_reticulum] + 0.127608 prot_P56655 [cytoplasm] -> 2-hydroxy-S-ibuprofen [endoplasmic_reticulum] + H2O [endoplasmic_reticulum] + NADP+ [endoplasmic_reticulum]
   Genes: Cyp2c38

1249. Oxidation of S-ibuprofen to 2-hydroxy-ibuprofen in heaptocytes
   H+ [endoplasmic_reticulum] + ibuprofen-S [endoplasmic_reticulum] + NADPH [endoplasmic_reticulum] + Oxygen [endoplasmic_reticulum] + 0.126443 prot_Q64458 [cytoplasm] -> 2-hydroxy-S-ibuprofen [endoplasmic_reticulum] + H2O [endoplasmic_reticulum] + NADP+ [endoplasmic_reticulum]
   Genes: Cyp2c29

1250. Oxidation of S-ibuprofen to 2-hydroxy-ibuprofen in heaptocytes
   H+ [endoplasmic_reticulum] + ibuprofen-S [endoplasmic_reticulum] + NADPH [endoplasmic_reticulum] + Oxygen [endoplasmic_reticulum] + 0.126695 prot_P56656 [cytoplasm] -> 2-hydroxy-S-ibuprofen [endoplasmic_reticulum] + H2O [endoplasmic_reticulum] + NADP+ [endoplasmic_reticulum]
   Genes: Cyp2c39

1251. Oxidation of S-ibuprofen to 2-hydroxy-ibuprofen in heaptocytes
   H+ [endoplasmic_reticulum] + ibuprofen-S [endoplasmic_reticulum] + NADPH [endoplasmic_reticulum] + Oxygen [endoplasmic_reticulum] + 0.13059 prot_D3Z707 [cytoplasm] -> 2-hydroxy-S-ibuprofen [endoplasmic_reticulum] + H2O [endoplasmic_reticulum] + NADP+ [endoplasmic_reticulum]
   Genes: Cyp3a25

1252. Oxidation of S-ibuprofen to 2-hydroxy-ibuprofen in heaptocytes
   H+ [endoplasmic_reticulum] + ibuprofen-S [endoplasmic_reticulum] + NADPH [endoplasmic_reticulum] + Oxygen [endoplasmic_reticulum] + 0.526455 prot_Q3UW87 [cytoplasm] -> 2-hydroxy-S-ibuprofen [endoplasmic_reticulum] + H2O [endoplasmic_reticulum] + NADP+ [endoplasmic_reticulum]
   Genes: Cyp3a13

1253. Oxidation of S-ibuprofen to 2-hydroxy-ibuprofen in heaptocytes
   H+ [endoplasmic_reticulum] + ibuprofen-S [endoplasmic_reticulum] + NADPH [endoplasmic_reticulum] + Oxygen [endoplasmic_reticulum] + 0.357375 prot_Q2KHL4 [cytoplasm] -> 2-hydroxy-S-ibuprofen [endoplasmic_reticulum] + H2O [endoplasmic_reticulum] + NADP+ [endoplasmic_reticulum]
   Genes: Cyp3a16

1254. Oxidation of S-ibuprofen to 2-hydroxy-ibuprofen in heaptocytes
   H+ [endoplasmic_reticulum] + ibuprofen-S [endoplasmic_reticulum] + NADPH [endoplasmic_reticulum] + Oxygen [endoplasmic_reticulum] + 3.34191 prot_Q9EQW4 [cytoplasm] -> 2-hydroxy-S-ibuprofen [endoplasmic_reticulum] + H2O [endoplasmic_reticulum] + NADP+ [endoplasmic_reticulum]
   Genes: Cyp3a44

1255. Oxidation of S-ibuprofen to 3-hydroxy-ibuprofen in heaptocytes
   H+ [endoplasmic_reticulum] + ibuprofen-S [endoplasmic_reticulum] + NADPH [endoplasmic_reticulum] + Oxygen [endoplasmic_reticulum] + 288.067 prot_D6RJ25 [cytoplasm] -> 3-hydroxy S-ibuprofen [endoplasmic_reticulum] + H2O [endoplasmic_reticulum] + NADP+ [endoplasmic_reticulum]
   Genes: Cyp2c66

1256. Oxidation of S-ibuprofen to 3-hydroxy-ibuprofen in heaptocytes
   H+ [endoplasmic_reticulum] + ibuprofen-S [endoplasmic_reticulum] + NADPH [endoplasmic_reticulum] + Oxygen [endoplasmic_reticulum] + 0.304686 prot_Q3UEN8 [cytoplasm] -> 3-hydroxy S-ibuprofen [endoplasmic_reticulum] + H2O [endoplasmic_reticulum] + NADP+ [endoplasmic_reticulum]
   Genes: Cyp3a11

1257. Oxidation of S-ibuprofen to 3-hydroxy-ibuprofen in heaptocytes
   H+ [endoplasmic_reticulum] + ibuprofen-S [endoplasmic_reticulum] + NADPH [endoplasmic_reticulum] + Oxygen [endoplasmic_reticulum] + 0.228801 prot_A0A0G2JE14 [cytoplasm] -> 3-hydroxy S-ibuprofen [endoplasmic_reticulum] + H2O [endoplasmic_reticulum] + NADP+ [endoplasmic_reticulum]
   Genes: Cyp3a59

1258. Oxidation of S-ibuprofen to 3-hydroxy-ibuprofen in heaptocytes
   H+ [endoplasmic_reticulum] + ibuprofen-S [endoplasmic_reticulum] + NADPH [endoplasmic_reticulum] + Oxygen [endoplasmic_reticulum] + 1.23229 prot_D3YYZ0 [cytoplasm] -> 3-hydroxy S-ibuprofen [endoplasmic_reticulum] + H2O [endoplasmic_reticulum] + NADP+ [endoplasmic_reticulum]
   Genes: Cyp3a57

1259. Oxidation of S-ibuprofen to 3-hydroxy-ibuprofen in heaptocytes
   H+ [endoplasmic_reticulum] + ibuprofen-S [endoplasmic_reticulum] + NADPH [endoplasmic_reticulum] + Oxygen [endoplasmic_reticulum] + 0.224103 prot_Q9JMA7 [cytoplasm] -> 3-hydroxy S-ibuprofen [endoplasmic_reticulum] + H2O [endoplasmic_reticulum] + NADP+ [endoplasmic_reticulum]
   Genes: Cyp3a41b

1260. Oxidation of S-ibuprofen to 3-hydroxy-ibuprofen in heaptocytes
   H+ [endoplasmic_reticulum] + ibuprofen-S [endoplasmic_reticulum] + NADPH [endoplasmic_reticulum] + Oxygen [endoplasmic_reticulum] + 0.127567 prot_Q148B1 [cytoplasm] -> 3-hydroxy S-ibuprofen [endoplasmic_reticulum] + H2O [endoplasmic_reticulum] + NADP+ [endoplasmic_reticulum]
   Genes: Cyp2c65

1261. Oxidation of S-ibuprofen to 3-hydroxy-ibuprofen in heaptocytes
   H+ [endoplasmic_reticulum] + ibuprofen-S [endoplasmic_reticulum] + NADPH [endoplasmic_reticulum] + Oxygen [endoplasmic_reticulum] + 0.127608 prot_P56655 [cytoplasm] -> 3-hydroxy S-ibuprofen [endoplasmic_reticulum] + H2O [endoplasmic_reticulum] + NADP+ [endoplasmic_reticulum]
   Genes: Cyp2c38

1262. Oxidation of S-ibuprofen to 3-hydroxy-ibuprofen in heaptocytes
   H+ [endoplasmic_reticulum] + ibuprofen-S [endoplasmic_reticulum] + NADPH [endoplasmic_reticulum] + Oxygen [endoplasmic_reticulum] + 0.126443 prot_Q64458 [cytoplasm] -> 3-hydroxy S-ibuprofen [endoplasmic_reticulum] + H2O [endoplasmic_reticulum] + NADP+ [endoplasmic_reticulum]
   Genes: Cyp2c29

1263. Oxidation of S-ibuprofen to 3-hydroxy-ibuprofen in heaptocytes
   H+ [endoplasmic_reticulum] + ibuprofen-S [endoplasmic_reticulum] + NADPH [endoplasmic_reticulum] + Oxygen [endoplasmic_reticulum] + 0.126695 prot_P56656 [cytoplasm] -> 3-hydroxy S-ibuprofen [endoplasmic_reticulum] + H2O [endoplasmic_reticulum] + NADP+ [endoplasmic_reticulum]
   Genes: Cyp2c39

1264. Oxidation of S-ibuprofen to 3-hydroxy-ibuprofen in heaptocytes
   H+ [endoplasmic_reticulum] + ibuprofen-S [endoplasmic_reticulum] + NADPH [endoplasmic_reticulum] + Oxygen [endoplasmic_reticulum] + 0.13059 prot_D3Z707 [cytoplasm] -> 3-hydroxy S-ibuprofen [endoplasmic_reticulum] + H2O [endoplasmic_reticulum] + NADP+ [endoplasmic_reticulum]
   Genes: Cyp3a25

1265. Oxidation of S-ibuprofen to 3-hydroxy-ibuprofen in heaptocytes
   H+ [endoplasmic_reticulum] + ibuprofen-S [endoplasmic_reticulum] + NADPH [endoplasmic_reticulum] + Oxygen [endoplasmic_reticulum] + 0.526455 prot_Q3UW87 [cytoplasm] -> 3-hydroxy S-ibuprofen [endoplasmic_reticulum] + H2O [endoplasmic_reticulum] + NADP+ [endoplasmic_reticulum]
   Genes: Cyp3a13

1266. Oxidation of S-ibuprofen to 3-hydroxy-ibuprofen in heaptocytes
   H+ [endoplasmic_reticulum] + ibuprofen-S [endoplasmic_reticulum] + NADPH [endoplasmic_reticulum] + Oxygen [endoplasmic_reticulum] + 0.357375 prot_Q2KHL4 [cytoplasm] -> 3-hydroxy S-ibuprofen [endoplasmic_reticulum] + H2O [endoplasmic_reticulum] + NADP+ [endoplasmic_reticulum]
   Genes: Cyp3a16

1267. Oxidation of S-ibuprofen to 3-hydroxy-ibuprofen in heaptocytes
   H+ [endoplasmic_reticulum] + ibuprofen-S [endoplasmic_reticulum] + NADPH [endoplasmic_reticulum] + Oxygen [endoplasmic_reticulum] + 3.34191 prot_Q9EQW4 [cytoplasm] -> 3-hydroxy S-ibuprofen [endoplasmic_reticulum] + H2O [endoplasmic_reticulum] + NADP+ [endoplasmic_reticulum]
   Genes: Cyp3a44

1268. IBUP Sitr (reversible)
   ibuprofen-S [endoplasmic_reticulum] -> ibuprofen-S [cytoplasm]

1269. Biliary excretion of ibuprofen from hepatocytes
   ATP [cytoplasm] + H2O [cytoplasm] + ibuprofen-S [cytoplasm] -> ADP [cytoplasm] + H+ [cytoplasm] + ibuprofen-S [extracellular] + Orthophosphate [cytoplasm]

1270. Uptake of ibuprofen-S into hepatocytes
   ibuprofen-S [extracellular] + Urate [cytoplasm] -> ibuprofen-S [cytoplasm] + Urate [extracellular]

1271. Uptake of ibuprofen-S into hepatocytes (reversible)
   ibuprofen-S [cytoplasm] + Urate [extracellular] -> ibuprofen-S [extracellular] + Urate [cytoplasm]

1272. Passive diffusion of ibuprofen S
   ibuprofen-S [extracellular] -> ibuprofen-S [cytoplasm]

1273. Passive diffusion of ibuprofen S (reversible)
   ibuprofen-S [cytoplasm] -> ibuprofen-S [extracellular]

1274. Uptake of ibuprofen-R into hepatocytes
   ibuprofen-R [extracellular] + Urate [cytoplasm] -> ibuprofen-R [cytoplasm] + Urate [extracellular]

1275. IBUP Ritr
   ibuprofen-R [cytoplasm] -> ibuprofen-R [endoplasmic_reticulum]

1276. Oxidation of R-ibuprofen to 2-hydroxy-ibuprofen in heaptocytes
   H+ [endoplasmic_reticulum] + ibuprofen-R [endoplasmic_reticulum] + NADPH [endoplasmic_reticulum] + Oxygen [endoplasmic_reticulum] + 288.067 prot_D6RJ25 [cytoplasm] -> 2-hydroxy-R-ibuprofen [endoplasmic_reticulum] + H2O [endoplasmic_reticulum] + NADP+ [endoplasmic_reticulum]
   Genes: Cyp2c66

1277. Oxidation of R-ibuprofen to 2-hydroxy-ibuprofen in heaptocytes
   H+ [endoplasmic_reticulum] + ibuprofen-R [endoplasmic_reticulum] + NADPH [endoplasmic_reticulum] + Oxygen [endoplasmic_reticulum] + 0.304686 prot_Q3UEN8 [cytoplasm] -> 2-hydroxy-R-ibuprofen [endoplasmic_reticulum] + H2O [endoplasmic_reticulum] + NADP+ [endoplasmic_reticulum]
   Genes: Cyp3a11

1278. Oxidation of R-ibuprofen to 2-hydroxy-ibuprofen in heaptocytes
   H+ [endoplasmic_reticulum] + ibuprofen-R [endoplasmic_reticulum] + NADPH [endoplasmic_reticulum] + Oxygen [endoplasmic_reticulum] + 0.228801 prot_A0A0G2JE14 [cytoplasm] -> 2-hydroxy-R-ibuprofen [endoplasmic_reticulum] + H2O [endoplasmic_reticulum] + NADP+ [endoplasmic_reticulum]
   Genes: Cyp3a59

1279. Oxidation of R-ibuprofen to 2-hydroxy-ibuprofen in heaptocytes
   H+ [endoplasmic_reticulum] + ibuprofen-R [endoplasmic_reticulum] + NADPH [endoplasmic_reticulum] + Oxygen [endoplasmic_reticulum] + 1.23229 prot_D3YYZ0 [cytoplasm] -> 2-hydroxy-R-ibuprofen [endoplasmic_reticulum] + H2O [endoplasmic_reticulum] + NADP+ [endoplasmic_reticulum]
   Genes: Cyp3a57

1280. Oxidation of R-ibuprofen to 2-hydroxy-ibuprofen in heaptocytes
   H+ [endoplasmic_reticulum] + ibuprofen-R [endoplasmic_reticulum] + NADPH [endoplasmic_reticulum] + Oxygen [endoplasmic_reticulum] + 0.224103 prot_Q9JMA7 [cytoplasm] -> 2-hydroxy-R-ibuprofen [endoplasmic_reticulum] + H2O [endoplasmic_reticulum] + NADP+ [endoplasmic_reticulum]
   Genes: Cyp3a41b

1281. Oxidation of R-ibuprofen to 2-hydroxy-ibuprofen in heaptocytes
   H+ [endoplasmic_reticulum] + ibuprofen-R [endoplasmic_reticulum] + NADPH [endoplasmic_reticulum] + Oxygen [endoplasmic_reticulum] + 0.127567 prot_Q148B1 [cytoplasm] -> 2-hydroxy-R-ibuprofen [endoplasmic_reticulum] + H2O [endoplasmic_reticulum] + NADP+ [endoplasmic_reticulum]
   Genes: Cyp2c65

1282. Oxidation of R-ibuprofen to 2-hydroxy-ibuprofen in heaptocytes
   H+ [endoplasmic_reticulum] + ibuprofen-R [endoplasmic_reticulum] + NADPH [endoplasmic_reticulum] + Oxygen [endoplasmic_reticulum] + 0.127608 prot_P56655 [cytoplasm] -> 2-hydroxy-R-ibuprofen [endoplasmic_reticulum] + H2O [endoplasmic_reticulum] + NADP+ [endoplasmic_reticulum]
   Genes: Cyp2c38

1283. Oxidation of R-ibuprofen to 2-hydroxy-ibuprofen in heaptocytes
   H+ [endoplasmic_reticulum] + ibuprofen-R [endoplasmic_reticulum] + NADPH [endoplasmic_reticulum] + Oxygen [endoplasmic_reticulum] + 0.126443 prot_Q64458 [cytoplasm] -> 2-hydroxy-R-ibuprofen [endoplasmic_reticulum] + H2O [endoplasmic_reticulum] + NADP+ [endoplasmic_reticulum]
   Genes: Cyp2c29

1284. Oxidation of R-ibuprofen to 2-hydroxy-ibuprofen in heaptocytes
   H+ [endoplasmic_reticulum] + ibuprofen-R [endoplasmic_reticulum] + NADPH [endoplasmic_reticulum] + Oxygen [endoplasmic_reticulum] + 0.126695 prot_P56656 [cytoplasm] -> 2-hydroxy-R-ibuprofen [endoplasmic_reticulum] + H2O [endoplasmic_reticulum] + NADP+ [endoplasmic_reticulum]
   Genes: Cyp2c39

1285. Oxidation of R-ibuprofen to 2-hydroxy-ibuprofen in heaptocytes
   H+ [endoplasmic_reticulum] + ibuprofen-R [endoplasmic_reticulum] + NADPH [endoplasmic_reticulum] + Oxygen [endoplasmic_reticulum] + 0.13059 prot_D3Z707 [cytoplasm] -> 2-hydroxy-R-ibuprofen [endoplasmic_reticulum] + H2O [endoplasmic_reticulum] + NADP+ [endoplasmic_reticulum]
   Genes: Cyp3a25

1286. Oxidation of R-ibuprofen to 2-hydroxy-ibuprofen in heaptocytes
   H+ [endoplasmic_reticulum] + ibuprofen-R [endoplasmic_reticulum] + NADPH [endoplasmic_reticulum] + Oxygen [endoplasmic_reticulum] + 0.526455 prot_Q3UW87 [cytoplasm] -> 2-hydroxy-R-ibuprofen [endoplasmic_reticulum] + H2O [endoplasmic_reticulum] + NADP+ [endoplasmic_reticulum]
   Genes: Cyp3a13

1287. Oxidation of R-ibuprofen to 2-hydroxy-ibuprofen in heaptocytes
   H+ [endoplasmic_reticulum] + ibuprofen-R [endoplasmic_reticulum] + NADPH [endoplasmic_reticulum] + Oxygen [endoplasmic_reticulum] + 0.357375 prot_Q2KHL4 [cytoplasm] -> 2-hydroxy-R-ibuprofen [endoplasmic_reticulum] + H2O [endoplasmic_reticulum] + NADP+ [endoplasmic_reticulum]
   Genes: Cyp3a16

1288. Oxidation of R-ibuprofen to 2-hydroxy-ibuprofen in heaptocytes
   H+ [endoplasmic_reticulum] + ibuprofen-R [endoplasmic_reticulum] + NADPH [endoplasmic_reticulum] + Oxygen [endoplasmic_reticulum] + 3.34191 prot_Q9EQW4 [cytoplasm] -> 2-hydroxy-R-ibuprofen [endoplasmic_reticulum] + H2O [endoplasmic_reticulum] + NADP+ [endoplasmic_reticulum]
   Genes: Cyp3a44

1289. Oxidation of R-ibuprofen to 3-hydroxy-ibuprofen in heaptocytes
   H+ [endoplasmic_reticulum] + ibuprofen-R [endoplasmic_reticulum] + NADPH [endoplasmic_reticulum] + Oxygen [endoplasmic_reticulum] + 288.067 prot_D6RJ25 [cytoplasm] -> 3-hydroxy R-ibuprofen [endoplasmic_reticulum] + H2O [endoplasmic_reticulum] + NADP+ [endoplasmic_reticulum]
   Genes: Cyp2c66

1290. Oxidation of R-ibuprofen to 3-hydroxy-ibuprofen in heaptocytes
   H+ [endoplasmic_reticulum] + ibuprofen-R [endoplasmic_reticulum] + NADPH [endoplasmic_reticulum] + Oxygen [endoplasmic_reticulum] + 0.304686 prot_Q3UEN8 [cytoplasm] -> 3-hydroxy R-ibuprofen [endoplasmic_reticulum] + H2O [endoplasmic_reticulum] + NADP+ [endoplasmic_reticulum]
   Genes: Cyp3a11

Subsystem: Drug metabolism